One subsystem of MEint1363_SEED_model (joshamilton/Hamilton_acI_2017), a genome-scale metabolic model of an organism or community that the file does not name: 4 reactions and 3 genes.
The model file names no subsystems; reactions are grouped by the subsystem or pathway that their identifiers have in BiGG, VMH, KEGG or MetaCyc, so a group may be only a fragment of its pathway.

1. Formate:tetrahydrofolate ligase (ADP-forming), EC 3.5.4.9
   ATP + Tetrahydrofolate + Formate <=> 10-Formyltetrahydrofolate + Phosphate + ADP  (cytosol_0)
   Genes: MEint1363_CDS_1669

2. 5,10-Methenyltetrahydrofolate 5-hydrolase(decyclizing), EC 3.5.4.9
   H2O + 5-10-Methenyltetrahydrofolate <=> 10-Formyltetrahydrofolate + H+  (cytosol_0)
   Genes: (MEint1363_CDS_1024 and MEint1363_CDS_1024) or MEint1363_CDS_1669

3. 5,10-methylenetetrahydrofolate:NADP+ oxidoreductase, EC 1.5.1.5
   NADP + 5-10-Methylenetetrahydrofolate <=> 5-10-Methenyltetrahydrofolate + NADPH  (cytosol_0)
   Genes: MEint1363_CDS_1024 and MEint1363_CDS_1024

4. 5-Formyltetrahydrofolate cyclo-ligase (ADP-forming), EC 6.3.3.2
   ATP + 5-Formyltetrahydrofolate => 5-10-Methenyltetrahydrofolate + Phosphate + ADP  (cytosol_0)
   Genes: MEint1363_CDS_1531

Subsystem: One carbon pool by folate